Gut microbiome atlas model msp_0182: Taurine and hypotaurine metabolism
Organism: Firmicutes bacterium CAG:424 (metagenomic species pangenome msp_0182)
3 reactions.
The model file names no subsystems; reactions are grouped by the subsystem or pathway that their identifiers have in BiGG, VMH, KEGG or MetaCyc, so a group may be only a fragment of its pathway.

- Phosphate + Acetyl-CoA + H+ <=> CoA + Acetylphosphate in the cytosol. Acetyl-CoA:orthophosphate acetyltransferase (EC 2.3.1.8), no gene assigned.
- ADP + Acetylphosphate => ATP + Acetate + H+ in the cytosol. ATP:acetate phosphotransferase (EC 2.7.2.1, 2.7.2.15), no gene assigned.
- H2O + NAD + 3-Sulfinoalanine => NADH + H+ + L-Cysteate in the cytosol. rxn01758, no gene assigned.